Amino sugar and nucleotide sugar metabolism - Eubacterium siraeum 70/3
KEGG pathway esu00520
Organism: Eubacterium siraeum 70/3 (Prokaryotes > Bacteria > Clostridia > unclassified Oscillospiraceae)
Projected from a reference pathway through KEGG orthologs, so not all of it need apply to this organism.
Class: Metabolism > Glycan biosynthesis and metabolism

[UDP-Glc biosynthesis, Glc => UDP-Glc (module M00549, complete in this genome)]
1. alpha-D-Glucose => alpha-D-Glucose 6-phosphate. ATP + alpha-D-Glucose <=> ADP + alpha-D-Glucose 6-phosphate (R01786, EC 2.7.1.2). Catalysed by glucokinase: EUS_19230, EUS_13730.
2. alpha-D-Glucose 6-phosphate <=> D-Glucose 1-phosphate. D-Glucose 1-phosphate <=> alpha-D-Glucose 6-phosphate (R00959, EC 5.4.2.2). Catalysed by phosphoglucomutase: EUS_21740.
3. D-Glucose 1-phosphate <=> UDP-glucose. UTP + D-Glucose 1-phosphate <=> Diphosphate + UDP-glucose (R00289, EC 2.7.7.9). Catalysed by UTP--glucose-1-phosphate uridylyltransferase: EUS_23150.

[UDP-Galf biosynthesis, UDP-Glc => UDP-Galf (module M01004, complete in this genome)]
1. UDP-glucose <=> UDP-alpha-D-galactose (R00291, EC 5.1.3.2). Catalysed by UDP-glucose 4-epimerase: EUS_15090, EUS_16940.
2. UDP-alpha-D-galactose <=> UDP-alpha-D-galactofuranose (R00505, EC 5.4.99.9). Catalysed by UDP-galactopyranose mutase: EUS_16920, EUS_22460.

[Further reactions]
D-Fructose 6-phosphate => D-Glucosamine 6-phosphate. L-Glutamine + D-Fructose 6-phosphate <=> L-Glutamate + D-Glucosamine 6-phosphate (R00768, EC 2.6.1.16). Catalysed by glutamine---fructose-6-phosphate transaminase (isomerizing): EUS_20710.
D-Fructose 6-phosphate <=> D-Mannose 6-phosphate. D-Mannose 6-phosphate <=> D-Fructose 6-phosphate (R00772, EC 5.3.1.8). Catalysed by mannose-6-phosphate isomerase: EUS_13740.
alpha-D-Galactose => alpha-D-Galactose 1-phosphate. ATP + alpha-D-Galactose <=> ADP + alpha-D-Galactose 1-phosphate (R01092, EC 2.7.1.6). Catalysed by galactokinase: EUS_18860, EUS_21880.
alpha-D-Glucose 6-phosphate <=> beta-D-Fructose 6-phosphate (R02740, EC 5.3.1.9). Catalysed by glucose-6-phosphate isomerase: EUS_07590.
alpha-D-Glucose 6-phosphate <=> D-Fructose 6-phosphate (R13199, EC 5.3.1.9). Catalysed by glucose-6-phosphate isomerase: EUS_07590.
D-Glucose 1-phosphate <=> ADP-glucose. ATP + D-Glucose 1-phosphate <=> Diphosphate + ADP-glucose (R00948, EC 2.7.7.27). Catalysed by glucose-1-phosphate adenylyltransferase: EUS_05080, EUS_05090.
D-Glucose 1-phosphate <=> CDP-glucose. CTP + D-Glucose 1-phosphate <=> Diphosphate + CDP-glucose (R00956, EC 2.7.7.33). Catalysed by glucose-1-phosphate cytidylyltransferase: EUS_16980.
1,4-beta-D-Xylan => D-Xylose. D-Xylose + 1,4-beta-D-Xylan <=> 1,4-beta-D-Xylan + H2O (R01433, EC 3.2.1.37). Catalysed by xylan 1,4-beta-xylosidase: EUS_19770.
UDP-L-arabinose <=> UDP-L-arabinofuranose (R09009, EC 5.4.99.9). Catalysed by UDP-galactopyranose mutase: EUS_16920, EUS_22460.
Arabinan => L-Arabinose. Arabinan + H2O <=> Arabinan + L-Arabinose (R01762, EC 3.2.1.55). Catalysed by arabinoxylan arabinofuranohydrolase: EUS_17880, EUS_17870, EUS_19530.

[Other genes on the map]
EUS_16950: CDP-glucose 4,6-dehydratase [K01709; EC 4.2.1.45]

[Modules complete in this genome]
UDP-Glc biosynthesis, Glc => UDP-Glc (M00549)
UDP-Galf biosynthesis, UDP-Glc => UDP-Galf (M01004)
